Propanoate metabolism in Helicobacter pylori Rif2
Subsystem of Path2Models BMID000000142817, a genome-scale metabolic model of Helicobacter pylori Rif2. It holds 8 reactions and 14 genes.
The model assigns no subsystems; reactions are grouped by the KEGG pathway of their KEGG reaction, so a group may be only a fragment of its pathway. Arrows are two-way because the pipeline did not curate directions.

reaction | equation | compartment | EC | gene rule | PMID
MNXR341_i: Acetyl-CoA:acetyl-CoA C-acetyltransferase | CoA + acetoacetyl-CoA(4-) <-> 2 acetyl-CoA(4-) | intracellular | 2.3.1.16, 2.3.1.9 | C730_03560 | -
MNXR358_i: Acetyl-CoA:carbon-dioxide ligase (ADP-forming) | H(+) + malonyl-CoA(5-) + ADP + phosphate <-> acetyl-CoA(4-) + ATP + bicarbonate | intracellular | 6.4.1.2 | C730_01880 or C730_01885 or C730_02875 or C730_04895 | -
MNXR3548_i: (2S,3R)-3-Hydroxybutane-1,2,3-tricarboxylate hydro-lyase | (2S,3R)-3-hydroxybutane-1,2,3-tricarboxylate <-> (Z)-but-2-ene-1,2,3-tricarboxylate + H2O | intracellular | 4.2.1.99 | C730_04010 | -
MNXR5887_i: ATP:propanoate adenylyltransferase | H(+) + ATP + propionate <-> diphosphate(3-) + propanoyl-AMP(1-) | intracellular | 2.8.3.1, 6.2.1.1, 6.2.1.17 | C730_05405 | -
MNXR5630_i: Propionyladenylate:CoA propionyltransferase | H(+) + AMP + propionyl-CoA(4-) <-> CoA + propanoyl-AMP(1-) | intracellular | 6.2.1.1, 6.2.1.17 | C730_05405 | -
MNXR4375_i: ATP:propanoate phosphotransferase | ATP + propionate <-> propanoyl phosphate + ADP | intracellular | 2.7.2.1, 2.7.2.15 | C730_04645 | -
MNXR4501_i: propanoyl-CoA:phosphate propanoyltransferase | CoA + propanoyl phosphate <-> propionyl-CoA(4-) + phosphate | intracellular | 2.3.1.8, 2.3.1.n10 | C730_04650 or C730_04665 | -
MNXR6978_i: 2-oxobutanoate:ferredoxin 2-oxidoreductase (CoA-propanoylating) | 2 H(+) + CO(2) + 2 reduced ferredoxin + propionyl-CoA(4-) <-> CoA + 2-oxobutanoate + 2 oxidized ferredoxin | intracellular | 1.2.7.1, 1.2.7.2 | C730_05715 or C730_05720 or C730_05725 or C730_05730 | -

Genes: C730_03560, C730_01880, C730_01885, C730_02875, C730_04895, C730_04650, C730_04665, C730_04010, C730_05405, C730_04645, C730_05715, C730_05720, C730_05725, C730_05730